Reactions with no subsystem in Saccharomyces cerevisiae S288C
Subsystem of CLIB215 (cdanielmachado/yeast_36_strains), a genome-scale metabolic model of Saccharomyces cerevisiae S288C. It holds 5 reactions and 8 genes.

- 2',3'-Cyclic AMP + H2O + H+ => Adenosine 2 phosphate in the cytosol. ADP ribose 2 3 cyclic phosphodiesterase, encoded by CPD1.
- Trans-Aconitate + S-Adenosyl-L-methionine => E 3 carboxyl 2 pentenedioate 5 methyl ester + S-Adenosyl-L-homocysteine in the cytosol. Trans aconitate 3 methyltransferase, encoded by TMT1.
- Hydrogen peroxide + Reduced thioredoxin <=> 2 H2O + Oxidized thioredoxin in the mitochondria. Hydrogen peroxide reductase  thioredoxin   mitochondrial (EC 1.11.1.15, 1.11.1.16), encoded by PRX1 and TRX3.
- Hydrogen peroxide + Reduced thioredoxin => 2 H2O + Oxidized thioredoxin in the nucleus. Thioredoxin  nuclear  irreversible (EC 1.11.1.15, 1.11.1.16), encoded by (DOT5 and TRX1) or (DOT5 and TRX2).
- Hydrogen peroxide + Reduced thioredoxin <=> 2 H2O + Oxidized thioredoxin in the peroxisome/glyoxysome. Hydrogen peroxide reductase  thioredoxin   peroxisomal (EC 1.11.1.15, 1.11.1.16), encoded by (AHP1 and TRX1) or (AHP1 and TRX2).